Cardiolipin Biosynthesis CL(22:5(4Z,7Z,10Z,13Z,16Z)/18:2(9Z,12Z)/20:3(11Z,14Z,17Z)/20:3(11Z,14Z,17Z)) (SMP0705231)

Organism: Rattus norvegicus
Category: Metabolite Pathway / Metabolic

Summary
Cardiolipin (CL) is an important component of the inner mitochondrial membrane where it constitutes about 20% of the total lipid composition. It is essential for the optimal function of numerous enzymes that are involved in mitochondrial energy metabolism (Wikipedia). Cardiolipin biosynthesis occurs mainly in the mitochondria, but there also exists an alternative synthesis route for CDP-diacylglycerol that takes place in the endoplasmic reticulum. This second route may supplement this pathway. All membrane-localized enzymes are coloured dark green in the image. First, dihydroxyacetone phosphate (or glycerone phosphate) from glycolysis is used by the cytosolic enzyme glycerol-3-phosphate dehydrogenase [NAD(+)] to synthesize sn-glycerol 3-phosphate. Second, the mitochondrial outer membrane enzyme glycerol-3-phosphate acyltransferase esterifies an acyl-group to the sn-1 position of sn-glycerol 3-phosphate to form 1-acyl-sn-glycerol 3-phosphate (lysophosphatidic acid or LPA). Third, the enzyme 1-acyl-sn-glycerol-3-phosphate acyltransferase converts LPA into phosphatidic acid (PA or 1,2-diacyl-sn-glycerol 3-phosphate) by esterifying an acyl-group to the sn-2 position of the glycerol backbone. PA is then transferred to the inner mitochondrial membrane to continue cardiolipin synthesis. Fourth, magnesium-dependent phosphatidate cytidylyltransferase catalyzes the conversion of PA into CDP-diacylglycerol. Fifth, CDP-diacylglycerol--glycerol-3-phosphate 3-phosphatidyltransferase synthesizes phosphatidylglycerophosphate (PGP). Sixth, phosphatidylglycerophosphatase and protein-tyrosine phosphatase dephosphorylates PGP to form phosphatidylglycerol (PG). Last, cardiolipin synthase catalyzes the synthesis of cardiolipin by transferring a phosphatidyl group from a second CDP-diacylglycerol to PG. It requires a divalent metal cation cofactor.

References
PMID 15057822, PMID 22673903, PMID 15489334, PMID 15632090